Terpenoid backbone biosynthesis in Allofournierella massiliensis
Subsystem of 1650663.0 (lanl/friendlyNets), a genome-scale metabolic model of Allofournierella massiliensis. It holds 13 reactions and 6 genes.
The model file names no subsystems; reactions are grouped by the subsystem or pathway that their identifiers have in BiGG, VMH, KEGG or MetaCyc, so a group may be only a fragment of its pathway.

- 2-C-methyl-D-erythritol4-phosphate + NADP <-> 1-deoxy-D-xylulose5-phosphate + NADPH + H+ in the cytosol. 1-Deoxy-D-xylulose-5-phosphate isomeroreductase (EC 1.1.1.267), encoded by WP_058962923.1.
- CTP + 2-C-methyl-D-erythritol4-phosphate -> PPi + 4--cytidine5-diphospho-2-C-methyl-D-erythritol in the cytosol. CTP: 2-C-Methyl-D-erythritol 4-phosphate cytidylyltransferase (EC 2.7.7.60), no gene assigned.
- 4--cytidine5-diphospho-2-C-methyl-D-erythritol + ATP -> ADP + H+ + 2-phospho-4--cytidine5-diphospho-2-C-methyl-D-erythritol in the cytosol. ATP:4-(Cytidine 5'-diphospho)-2-C-methyl-D-erythritol 2-phosphotransferase (EC 2.7.1.148), encoded by WP_058963199.1.
- 2-phospho-4--cytidine5-diphospho-2-C-methyl-D-erythritol <-> 2-C-methyl-D-erythritol2-4-cyclodiphosphate + CMP in the cytosol. 2-Phospho-4-(cytidine 5'-diphospho)-2-C-methyl-D-erythritol CMP-lyase (cyclizing) (EC 4.6.1.12), encoded by WP_058966740.1.
- 2 H+ + 2-C-methyl-D-erythritol2-4-cyclodiphosphate + 2 Reducedferredoxin -> H2O + 1-Hydroxy-2-methyl-2-butenyl 4-diphosphate + 2 Oxidizedferredoxin in the cytosol. (E)-4-hydroxy-3-methylbut-2-en-1-yl-diphosphate:oxidized ferredoxinoxidoreductase (hydrating) (EC 1.17.7.1), no gene assigned.
- 1-Hydroxy-2-methyl-2-butenyl 4-diphosphate + NADH + H+ -> DMAPP + H2O + NAD in the cytosol. 1-hydroxy-2-methyl-2-(E)-butenyl 4-diphosphate reductase (dmpp) (EC 1.17.1.2), encoded by WP_058963605.1.
- Isopentenyldiphosphate + DMAPP -> PPi + H+ + Geranyldiphosphate in the cytosol. Dimethylallyl-diphosphate:isopentenyl-diphosphate (EC 2.5.1.1), no gene assigned.
- Geranyldiphosphate + Isopentenyldiphosphate -> PPi + H+ + Farnesyldiphosphate in the cytosol. Geranyl-diphosphate:isopentenyl-diphosphate geranyltrans-transferase (EC 2.5.1.10), encoded by ACESYO_RS12195 [WP_058962984.1].
- 4 Isopentenyldiphosphate + Farnesyldiphosphate -> 4 PPi + 4 H+ + all-trans-Heptaprenyl diphosphate in the cytosol. (2E,6E)-farnesyl-diphosphate:isopentenyl-diphosphate farnesyltranstransferase (adding 4 isopentenyl units) (EC 2.5.1.30), encoded by ACESYO_RS13730 [WP_058963038.1].
- NADPH + H+ + 1-Hydroxy-2-methyl-2-butenyl 4-diphosphate -> H2O + NADP + Isopentenyldiphosphate in the cytosol. isopentenyl-diphosphate:NAD(P)+ oxidoreductase (EC 1.17.1.2), encoded by WP_058963605.1.
- 7 Isopentenyldiphosphate + trans,trans,cis-Geranylgeranyl diphosphate -> 7 PPi + 7 H+ + Bactoprenyl diphosphate in the cytosol. (2E,6E)-farnesyl-diphosphate:isopentenyl-diphosphate cistransferase (adding 8 isopentenyl units) (EC 2.5.1.31), no gene assigned.
- Protein C-terminal S-farnesyl-L-cysteine methyl ester + S-Adenosyl-homocysteine -> Protein C-terminal S-farnesyl-L-cysteine + S-Adenosyl-L-methionine in the cytosol. S-Adenosyl-L-methionine:protein-C-terminal-S-farnesyl-L-cysteine O-methyltransferase (EC 2.1.1.100), no gene assigned.
- H+ + Methanol + Protein C-terminal S-farnesyl-L-cysteine -> H2O + Protein C-terminal S-farnesyl-L-cysteine methyl ester in the cytosol. prenylcycteine methylesterase (EC 3.1.1.-), no gene assigned.

Genes: WP_058962923.1, WP_058966740.1, WP_058963199.1, WP_058963605.1, ACESYO_RS12195, ACESYO_RS13730